AGORA2 Campylobacter upsaliensis JV21: Nucleotide interconversion
Organism: Campylobacter upsaliensis JV21
43 reactions and 19 genes.

1. Adenylate Kinase (ADK1), EC 2.7.4.3
   AMP + ATP ⇌ 2 ADP  (cytosol)
   Genes: 888826.3.450_17.peg

2. adenylate kinase (Inorganic triphosphate) (ADK2), EC 2.7.4.3
   AMP + triphosphate(5-) ⇌ ADP + Diphosphate  (cytosol)
   Genes: 888826.3.peg.450

3. Adentylate Kinase (GTP) (ADK3), EC 2.7.4.10, 2.7.4.4
   AMP + GTP ⇌ ADP + GDP  (cytosol)
   Genes: 888826.3.450_17.peg

4. Adenylyl-Selenate Kinase (ADSELK), EC 2.7.1.25
   Adenylylselenate + ATP → 3-Phosphoadenylylselenate + ADP + proton  (cytosol)
   Genes: 888826.3.peg.763

5. Adenylosuccinate Synthase (ADSS), EC 6.3.4.4
   L-aspartate + GTP + IMP → N6-(1,2-Dicarboxyethyl)-AMP + GDP + 2 proton + hydrogenphosphate  (cytosol)
   Genes: 888826.3.1082.peg

6. 3, 5-Bisphosphate Nucleotidase (BPNT), EC 3.1.3.7, 3.1.3.97
   Water + adenosine 3,5-bismonophosphate(4-) → AMP + hydrogenphosphate  (cytosol)

7. Cytidylate Kinase (CMP) (CYTK1), EC 2.7.4.14, 2.7.4.25
   ATP + CMP ⇌ ADP + CDP  (cytosol)

8. adenylate kinase (CTP) (ADK5)
   AMP + CTP ⇌ ADP + CDP  (cytosol)
   Genes: 888826.3.450_17.peg

9. Nucleoside-Diphosphate Kinase (ATP:CDP) (NDPK3), EC 2.7.4.6
   ATP + CDP ⇌ ADP + CTP  (cytosol)
   Genes: 888826.3.peg.692

10. dCTP deaminase (DCTPD2), EC 3.5.4.13
   CTP + Water + proton → Ammonium + UTP  (cytosol)
   Genes: 888826.3.peg.1447

11. CTP Synthase (NH3) (CTPS1), EC 6.3.4.2
   ATP + Ammonium + UTP → ADP + CTP + 2 proton + hydrogenphosphate  (cytosol)
   Genes: 888826.3.peg.1465

12. Nucleoside-Diphosphate Kinase (ATP:UDP) (NDPK2), EC 2.7.4.6
   ATP + UDP ⇌ ADP + UTP  (cytosol)
   Genes: 888826.3.692_16.peg

13. Uridine triphosphate:AMP phosphotransferase (UTPATPT), EC 2.7.4.10
   AMP + UTP ⇌ ADP + UDP  (cytosol)
   Genes: 888826.3.450_17.peg

14. Ribonucleoside-Diphosphate Reductase (CDP) (RNDR3), EC 1.17.4.1
   CDP + Reduced thioredoxin → dCDP + Water + Oxidized thioredoxin  (cytosol)
   Genes: 888826.3.peg.1077 or 888826.3.peg.1283

15. adenylate kinase (dCTP) (ADK8)
   AMP + dCTP ⇌ ADP + dCDP  (cytosol)
   Genes: 888826.3.450_17.peg

16. Nucleoside-Diphosphate Kinase (ATP:dCDP) (NDPK7), EC 2.7.4.6
   ATP + dCDP ⇌ ADP + dCTP  (cytosol)
   Genes: 888826.3.peg.692

17. dCTP deaminase (DCTPD), EC 3.5.4.13
   dCTP + Water + proton → dUTP + Ammonium  (cytosol)
   Genes: 888826.3.peg.1447

18. adenylate kinase (dUTP) (ADK11)
   AMP + dUTP ⇌ ADP + dUDP  (cytosol)
   Genes: 888826.3.450_17.peg

19. Nucleoside-Diphosphate Kinase (ATP:dUDP) (NDPK6), EC 2.7.4.6
   ATP + dUDP ⇌ ADP + dUTP  (cytosol)
   Genes: 888826.3.peg.692

20. ATP:dUMP Phosphotransferase (URIDK3), EC 3.2.1.18
   ATP + dUMP ⇌ ADP + dUDP  (cytosol)
   Genes: 888826.3.peg.792

21. Deoxyguanylate Kinase (dGMP:ATP) (DGK1), EC 2.7.4.12, 2.7.4.13, 2.7.4.8
   ATP + dGMP ⇌ ADP + dGDP  (cytosol)
   Genes: 888826.3.peg.812

22. adenylate kinase (dGTP) (ADK9)
   AMP + dGTP ⇌ ADP + dGDP  (cytosol)
   Genes: 888826.3.450_17.peg

23. Nucleoside-Diphosphate Kinase (ATP:dGDP) (NDPK5), EC 2.7.4.6
   ATP + dGDP ⇌ ADP + dGTP  (cytosol)
   Genes: 888826.3.peg.692

24. IMP Dehydrogenase (IMPD), EC 1.1.1.205
   Water + IMP + Nicotinamide adenine dinucleotide → proton + Nicotinamide adenine dinucleotide - reduced + Xanthosine 5-phosphate  (cytosol)
   Genes: 888826.3.863_19.peg

25. GMP Synthase (GMPS2), EC 6.3.5.2
   ATP + L-glutamine + Water + Xanthosine 5-phosphate → AMP + L-glutamate + GMP + 2 proton + Diphosphate  (cytosol)
   Genes: 888826.3.43_17.peg

26. Guanylate Kinase (GMP:ATP) (GK1), EC 2.7.4.8
   ATP + GMP ⇌ ADP + GDP  (cytosol)
   Genes: 888826.3.peg.812

27. guanylate kinase (GMPdATP) (GK2), EC 2.7.4.8
   dATP + GMP ⇌ dADP + GDP  (cytosol)
   Genes: 888826.3.peg.812

28. adenylate kinase (dATP) (ADK7)
   AMP + dATP ⇌ ADP + dADP  (cytosol)
   Genes: 888826.3.450_17.peg

29. Nucleoside-Diphosphate Kinase (ATP:dADP) (NDPK8), EC 2.7.4.6
   ATP + dADP ⇌ ADP + dATP  (cytosol)
   Genes: 888826.3.peg.692

30. ATP:AMP Phosphotransferase Ec:2.7.4.11 (r0345)
   ATP + dAMP(2-) ⇌ ADP + dADP  (cytosol)
   Genes: 888826.3.peg.450

31. Nucleoside-Diphosphate Kinase (ATP:GDP) (NDPK1), EC 2.7.4.6
   ATP + GDP ⇌ ADP + GTP  (cytosol)
   Genes: 888826.3.peg.692

32. Nucleoside-Diphosphate Kinase (ATP:IDP) (NDPK9), EC 2.7.4.6
   ATP + IDP(3-) ⇌ ADP + ITP(3-)  (cytosol)
   Genes: 888826.3.peg.692

33. guanosine-3,5-bis(diphosphate) 3-diphosphatase (PPGPPDP), EC 3.1.7.2
   Water + Guanosine 3,5-bis(diphosphate) → GDP + Diphosphate  (cytosol)
   Genes: 888826.3.peg.790

34. Ribonucleoside-Diphosphate Reductase (ADP) (RNDR1), EC 1.17.4.1
   ADP + Reduced thioredoxin → dADP + Water + Oxidized thioredoxin  (cytosol)
   Genes: 888826.3.peg.1077 or 888826.3.peg.1283

35. Ribonucleoside-Diphosphate Reductase (GDP) (RNDR2), EC 1.17.4.1
   GDP + Reduced thioredoxin → dGDP + Water + Oxidized thioredoxin  (cytosol)
   Genes: 888826.3.peg.1077 or 888826.3.peg.1283

36. Ribonucleoside-Diphosphate Reductase (UDP) (RNDR4), EC 1.17.4.1
   Reduced thioredoxin + UDP → dUDP + Water + Oxidized thioredoxin  (cytosol)
   Genes: 888826.3.peg.1077 or 888826.3.peg.1283

37. Sulfate Adenylyltransferase (SADT), EC 2.7.7.4
   ATP + proton + sulfate → 5-adenylyl sulfate(2-) + Diphosphate  (cytosol)
   Genes: 888826.3.216_4.peg or 888826.3.217_11.peg

38. Adenylyl-Sulfate Kinase (ADSK), EC 2.7.1.25
   5-adenylyl sulfate(2-) + ATP → ADP + proton + Phosphoadenosine phosphosulfate  (cytosol)
   Genes: 888826.3.763.peg

39. thymidylate synthase  (Flavin-dependent, NAD) (TMDSf2), EC 2.1.1.148
   dUMP + Flavin adenine dinucleotide reduced + 5,10-Methylenetetrahydrofolate → dTMP + Flavin adenine dinucleotide oxidized + 5,6,7,8-Tetrahydrofolate  (cytosol)

40. DTMP Kinase (DTMPK), EC 2.7.4.12, 2.7.4.13, 2.7.4.9
   ATP + dTMP → ADP + dTDP  (cytosol)
   Genes: 888826.3.peg.1590

41. adenylate kinase (dTTP) (ADK10)
   AMP + dTTP ⇌ ADP + dTDP  (cytosol)
   Genes: 888826.3.450_17.peg

42. Nucleoside-Diphosphate Kinase (ATP:dTDP) (NDPK4), EC 2.7.4.6
   ATP + dTDP ⇌ ADP + dTTP  (cytosol)
   Genes: 888826.3.peg.692

43. UMP Kinase (UMPK), EC 2.7.4.14, 2.7.4.22, 2.7.4.4
   ATP + UMP ⇌ ADP + UDP  (cytosol)
   Genes: 888826.3.peg.792